Drug metabolism - cytochrome P450 in an organism or community that the file does not name
Subsystem of 1352.14893 (emmamglass/ProbioticsAndWomensHealth), a genome-scale metabolic model of an organism or community that the file does not name. It holds 4 reactions and 5 genes.
The model file names no subsystems; reactions are grouped by the subsystem or pathway that their identifiers have in BiGG, VMH, KEGG or MetaCyc, so a group may be only a fragment of its pathway.
Identifiers like reh:H16_B1699 are KEGG genes, often of other species, which seem to stand in for this genome's matching genes.

1. 2-phenyl-1,3-propanediol monocarbamate:NAD+ oxidoreductase, EC 1.1.1.1
   2-Phenyl-1,3-propanediol monocarbamate + NAD <-> 3-Carbamoyl-2-phenylpropionaldehyde + NADH + H+  (cytosol)
   Genes: reh:H16_B1699 or lros:LROSL1_0248 or bal:BACI_c34570 or eft:M395_01510

2. 4-hydroxy-5-phenyltetrahydro-1,3-oxazin-2-one:NAD+ oxidoreductase, EC 1.1.1.1
   4-Hydroxy-5-phenyltetrahydro-1,3-oxazin-2-one + NAD -> 5-Phenyl-1,3-oxazinane-2,4-dione + NADH + H+  (cytosol)
   Genes: reh:H16_B1699 or lros:LROSL1_0248 or bal:BACI_c34570 or eft:M395_01510

3. alcophosphamide:NAD+ oxidoreductase, EC 1.1.1.1
   Aldophosphamide + NADH + H+ <-> Alcophosphamide + NAD  (cytosol)
   Genes: reh:H16_B1699 or lros:LROSL1_0248 or bal:BACI_c34570 or eft:M395_01510

4. 4-Glutathionyl Cyclophosphamide Hydrolase, EC 2.5.1.18
   GSH + Aldophosphamide <-> 4-Glutathionyl cyclophosphamide + H2O  (cytosol)
   Genes: sar:SAR0971

Genes: reh:H16_B1699, lros:LROSL1_0248, bal:BACI_c34570, eft:M395_01510, sar:SAR0971